One subsystem of Path2Models BMID000000141808, a genome-scale metabolic model of Mycoplasma genitalium (strain ATCC 33530 / G-37 / NCTC 10195): 14 reactions and 7 genes.
The model assigns no subsystems; reactions are grouped by the KEGG pathway of their KEGG reaction, so a group may be only a fragment of its pathway. Arrows are two-way because the pipeline did not curate directions.

reaction | equation | compartment | EC | gene rule | PMID
(S)-malate:NAD+ oxidoreductase | H(+) + NADH(2-) + oxaloacetate <-> NAD(+) + (S)-malate | intracellular | 1.1.1.299, 1.1.1.37, 1.1.1.38 | MetaCyc_GH2R_513_MONOMER | -
(S)-malate hydro-lyase (fumarate-forming) | H2O + fumarate(2-) <-> (S)-malate | intracellular | 4.2.1.2 | - | -
enzyme N6-(dihydrolipoyl)lysine:NAD+ oxidoreductase | H(+) + NADH(2-) + Enzyme N6-(lipoyl)lysine <-> dihydrolipoylprotein + NAD(+) | intracellular | 1.8.1.4 | MG_271 or MG_272 or MG_273 or MG_274 | -
acetyl-CoA:enzyme N6-(dihydrolipoyl)lysine S-acetyltransferase | dihydrolipoylprotein + acetyl-CoA(4-) <-> CoA + [Dihydrolipoyllysine-residue acetyltransferase] S-acetyldihydrolipoyllysine | intracellular | 2.3.1.12 | MG_272 or MG_271 or MG_273 or MG_274 | -
R03270 | H(+) + [Dihydrolipoyllysine-residue acetyltransferase] S-acetyldihydrolipoyllysine + Thiamine diphosphate <-> 2-Hydroxyethyl-ThPP + Enzyme N6-(lipoyl)lysine | intracellular | 1.2.4.1 | MG_273 or MG_274 or MG_271 or MG_272 | -
pyruvate:thiamin diphosphate acetaldehydetransferase (decarboxylating) | H(+) + H(+) + pyruvate + Thiamine diphosphate <-> CO(2) + 2-Hydroxyethyl-ThPP | intracellular | 1.2.4.1, 2.2.1.6, 4.1.1.1 | MG_273 or MG_274 or MG_271 or MG_272 or MetaCyc_GH2R_302_MONOMER or MetaCyc_GH2R_303_MONOMER | -
pyruvate:ferredoxin 2-oxidoreductase (CoA-acetylating) | H(+) + CO(2) + reduced ferredoxin + acetyl-CoA(4-) <-> CoA + oxidized ferredoxin + pyruvate | intracellular | 1.2.7.-, 1.2.7.1 | MG_271 or MG_272 or MG_273 or MG_274 | -
2-oxoglutarate:ferredoxin oxidoreductase (decarboxylating) | 2 H(+) + CO(2) + 2 reduced ferredoxin + succinyl-CoA(5-) <-> CoA + 2 oxidized ferredoxin + 2-oxoglutarate | intracellular | 1.2.7.3 | MG_271 | -
R00621 | 2 H(+) + 2-oxoglutarate + Thiamine diphosphate <-> CO(2) + 3-Carboxy-1-hydroxypropyl-ThPP | intracellular | 1.2.4.2 | MG_271 | -
R03316 | [Dihydrolipoyllysine-residue succinyltransferase] S-succinyldihydrolipoyllysine + Thiamine diphosphate <-> 3-Carboxy-1-hydroxypropyl-ThPP + Enzyme N6-(lipoyl)lysine | intracellular | 1.2.4.2 | MG_271 | -
oxalosuccinate carboxy-lyase (2-oxoglutarate-forming) | H(+) + oxalatosuccinate(3-) <-> CO(2) + 2-oxoglutarate | intracellular | 1.1.1.41, 1.1.1.42, 4.1.1.- | - | -
succinyl-CoA:enzyme N6-(dihydrolipoyl)lysine S-succinyltransferase | dihydrolipoylprotein + succinyl-CoA(5-) <-> CoA + [Dihydrolipoyllysine-residue succinyltransferase] S-succinyldihydrolipoyllysine | intracellular | 2.3.1.61 | MG_271 | -
citrate hydro-lyase (cis-aconitate-forming) | H2O + cis-aconitate(3-) <-> citrate | intracellular | 4.2.1.3, 4.2.1.4 | - | -
acetyl-CoA:oxaloacetate C-acetyltransferase (thioester-hydrolysing) | H2O + acetyl-CoA(4-) + oxaloacetate <-> H(+) + CoA + citrate | intracellular | 2.3.3.1, 2.3.3.3, 4.1.3.7 | - | -

Subsystem: Citrate cycle (TCA cycle)